A KEGG organism pathway
Organism: Clostridium sp. MD294 (Prokaryotes > Bacteria > Clostridia > Clostridium)
Genes are placed on KEGG's reference pathway by orthology. The organism may not use every step.
Only part of this genome's gene assignments is listed here.

Genes
htpG (C820_000260): molecular chaperone HtpG [K04079]

Name of this pathway: Protein processing in endoplasmic reticulum - Clostridium sp. MD294
KEGG pathway clod04141
Class: Genetic Information Processing > Folding, sorting and degradation

The endoplasmic reticulum (ER) is a subcellular organelle where proteins are folded with the help of lumenal chaperones. Newly synthesized peptides enter the ER via the sec61 pore and are glycosylated. Correctly folded proteins are packaged into transport vesicles that shuttle them to the Golgi complex. Misfolded proteins are retained within the ER lumen in complex with molecular chaperones. Proteins that are terminally misfolded bind to BiP and are directed toward degradation through the proteasome in a process called ER-associated degradation (ERAD). Accumulation of misfolded proteins in the ER causes ER stress and activates a signaling pathway called the unfolded protein response (UPR). In certain severe situations, however, the protective mechanisms activated by the UPR are not sufficient to restore normal ER function and cells die by apoptosis.
